One subsystem of Rectum.out.p_ctg.gfa.seq.fa.len.linear.fa.bin.721 (ParkinsonLab/ChickenGIT_modeling), a genome-scale metabolic model of an organism or community that the file does not name: 9 reactions and 1 gene.

1. (3R)-3-Hydroxyacyl-CoA:NADP+ oxidoreductase, EC 1.1.1.36
   NADP + (R)-3-Hydroxyacyl-CoA <-> H+ + NADPH + 3-Oxoacyl-CoA  (cytosol)
   Genes: sequence_2_874078_874815

2. 3_Hydroxybutyryl_CoA_reductase, EC 1.1.1.36
   NAD + M_3_Hydroxybutyryl_CoA <-> 2 H+ + NADH + Acetoacetyl-CoA  (cytosol)
   Genes: sequence_2_874078_874815

3. (R)-3-Hydroxybutanoyl-CoA:NADP+ oxidoreductase, EC 1.1.1.36
   H+ + NADPH + Acetoacetyl-CoA -> NADP + (R)-3-Hydroxybutanoyl-CoA  (cytosol)
   Genes: sequence_2_874078_874815

4. (S)-3-Hydroxybutanoyl-CoA:NADP+ oxidoreductase, EC 1.1.1.36
   2 H+ + NADPH + Acetoacetyl-CoA -> NADP + 3-Hydroxybutanoyl-CoA  (cytosol)
   Genes: sequence_2_874078_874815

5. (3R)-3-Hydroxyacyl-CoA:NADP+ oxidoreductase, EC 1.1.1.36
   H+ + NADPH + 3-Oxodecanoyl-CoA <-> NADP + (R)-Hydroxydecanoyl-CoA  (cytosol)
   Genes: sequence_2_874078_874815

6. (R)-Hydroxyacyl-CoA:NADP oxidoreductase, EC 1.1.1.36
   H+ + NADPH + 3-Oxododecanoyl-CoA <-> NADP + (R)-3-Hydroxydodecanoyl-CoA  (cytosol)
   Genes: sequence_2_874078_874815

7. (3R)-3-Hydroxyacyl-CoA:NADP+ oxidoreductase, EC 1.1.1.36
   H+ + NADPH + 3-Oxotetradecanoyl-CoA <-> NADP + (R)-3-hydroxytetradecanoyl-coa  (cytosol)
   Genes: sequence_2_874078_874815

8. (3R)-3-Hydroxyacyl-CoA:NADP+ oxidoreductase, EC 1.1.1.36
   H+ + NADPH + 3-Oxohexanoyl-CoA <-> NADP + (R)-Hydroxyhexanoyl-CoA  (cytosol)
   Genes: sequence_2_874078_874815

9. (3R)-3-Hydroxyacyl-CoA:NADP+ oxidoreductase, EC 1.1.1.36
   H+ + NADPH + 3-Oxooctanoyl-CoA <-> NADP + (R)-Hydroxyoctanoyl-CoA  (cytosol)
   Genes: sequence_2_874078_874815

Subsystem: 4-oxopentanoate degradation